Organism: Bos taurus
Category: Metabolite Pathway / Metabolic
Propagated by homology from SMP0034012

Summary:
A triglyceride (TG, triacylglycerol, TAG, or triacylglyceride) is an ester derived from glycerol and three fatty acids. Triglycerides are the main constituents of body fat in humans and other animals, as well as vegetable fat. They are also present in the blood to enable the bidirectional transference of adipose fat and blood glucose from the liver, and are a major component of human skin oils. (Wikipedia) De novo biosynthesis of triglycerides is also known as the phosphatidic acid pathway, and it is mainly associated with the liver and adipose tissue. All membrane-localized enzymes are coloured dark green in the image. First, dihydroxyacetone phosphate (or glycerone phosphate) from glycolysis is used by the cytosolic enzyme glycerol-3-phosphate dehydrogenase [NAD(+)] to synthesize sn-glycerol 3-phosphate. Second, the mitochondrial outer membrane enzyme glycerol-3-phosphate acyltransferase esterifies an acyl-group to the sn-1 position of sn-glycerol 3-phosphate to form 1-acyl-sn-glycerol 3-phosphate (lysophosphatidic acid or LPA). The next three steps are localized to the endoplasmic reticulum membrane. The enzyme 1-acyl-sn-glycerol-3-phosphate acyltransferase converts LPA into phosphatidic acid (1,2-diacyl-sn-glycerol 3-phosphate) by esterifying an acyl-group to the sn-2 position of the glycerol backbone. Next, magnesium-dependent phosphatidate phosphatase catalyzes the conversion of phosphatidic acid into diacylglycerol. Last, the enzyme diacylglycerol O-acyltransferase synthesizes triacylglycerol from diacylglycerol and a fatty acyl-CoA.

Reactions among these elements:
1. Dihydroxyacetone phosphate + NADH => Glycerol 3-phosphate + NAD; enzyme: Glycerol-3-phosphate dehydrogenase [NAD(+)], cytoplasmic (GPD1)
2. Eicosanoyl-CoA + Glycerol 3-phosphate => Coenzyme A + LysoPA(20:0/0:0); enzyme: Glycerol-3-phosphate acyltransferase (GNPAT)
3. LysoPA(20:0/0:0) + Anteisoheneicosanoyl-CoA => Coenzyme A + PA(20:0/a-21:0); enzyme: 1-Acyl-sn-glycerol-3-phosphate acyltransferase (AGPAT1)
4. PA(20:0/a-21:0) + Water => DG(20:0/a-21:0/0:0) + Phosphate; enzyme: Phosphatidate phosphatase
5. DG(20:0/a-21:0/0:0) + Decanoyl-CoA => TG(20:0/a-21:0/10:0) + Coenzyme A; enzyme: Diacylglycerol O-acyltransferase

Proteins:
Glycerol-3-phosphate dehydrogenase [NAD(+)], cytoplasmic (GPD1, Q5EA88)

Metabolites:
Anteisoheneicosanoyl-CoA; Coenzyme A; Decanoyl-CoA; DG(20:0/a-21:0/0:0); Dihydroxyacetone phosphate; Eicosanoyl-CoA; Glycerol 3-phosphate; Hydrogen Ion; LysoPA(20:0/0:0); NAD; NADH; PA(20:0/a-21:0); Phosphate; TG(20:0/a-21:0/10:0); Water

References:
PMID 16305752, PMID 16276094, PMID 11860120, PMID 19393038, PMID 11827942, PMID 12077321

Pathway: De Novo Triacylglycerol Biosynthesis TG(20:0/a-21:0/10:0) (SMP0159795)